Path2Models BMID000000141775: Lysine degradation
Organism: Bifidobacterium longum subsp. longum (strain JDM301)
1 reaction and 1 gene.
The model assigns no subsystems; reactions are grouped by the KEGG pathway of their KEGG reaction, so a group may be only a fragment of its pathway. Arrows are two-way because the pipeline did not curate directions.

1. (S)-3-Hydroxybutanoyl-CoA:NAD+ oxidoreductase (MNXR2899_i), EC 1.1.1.157, 1.1.1.211, 1.1.1.35
   H(+) + NADH(2-) + acetoacetyl-CoA(4-) ⇌ (S)-3-hydroxybutanoyl-CoA(4-) + NAD(+)  (intracellular)
   Genes: BLJ_1415